Pantothenate and coa biosynthesis in Saccharomyces cerevisiae S288C
Subsystem of Model Exported from COBRA Toolbox (hongzhonglu/yeast_GEM_multi_omics_analysis), a genome-scale metabolic model of Saccharomyces cerevisiae S288C. It holds 9 reactions and 10 genes.

reaction | equation | compartment | EC | gene rule | PMID
r_0019: 2-dehydropantoate 2-reductase | 2-dehydropantoate + H+ + NADPH => (R)-pantoate + NADP(+) | cytoplasm | - | PAN5 [YHR063C] | -
r_0843: pantothenate synthase | (R)-pantoate + ATP + beta-alanine => (R)-pantothenate + AMP + diphosphate + H+ | cytoplasm | - | PAN6 [YIL145C] | -
r_0842: pantothenate kinase | (R)-pantothenate + ATP => (R)-4'-phosphopantothenic acid + ADP + H+ | cytoplasm | - | CAB1 [YDR531W] | -
r_0905: phosphopantothenate-cysteine ligase | (R)-4'-phosphopantothenic acid + CTP + L-cysteine => CMP + diphosphate + H+ + N-[(R)-4-phosphonopantothenoyl]-L-cysteine | cytoplasm | - | CAB2 [YIL083C] | -
r_0906: phosphopantothenoylcysteine decarboxylase | H+ + N-[(R)-4-phosphonopantothenoyl]-L-cysteine => CO2 + pantetheine 4'-phosphate | cytoplasm | - | CAB3 [YKL088W] and SIS2 [YKR072C] and VHS3 [YOR054C] | -
r_0841: pantetheine-phosphate adenylyltransferase | ATP + H+ + pantetheine 4'-phosphate => 3'-dephospho-CoA + diphosphate | cytoplasm | - | CAB4 [YGR277C] | -
r_1736: dephospho-CoA kinase | 3'-dephospho-CoA + ATP => ADP + CoA + H+ | cytoplasm | - | CAB5 [YDR196C] | -
r_0063: 3-methyl-2-oxobutanoate hydroxymethyltransferase | 3-methyl-2-oxobutanoate + 5,10-methylenetetrahydrofolate + H2O => 2-dehydropantoate + THF | cytoplasm | - | ECM31 [YBR176W] | -
r_1997: panthetheine-phosphate adenylyltransferase | ATP + H+ + pantetheine 4'-phosphate => 3'-dephospho-CoA + diphosphate | cytoplasm | - | - | -